Glycine, serine and threonine metabolism - Streptococcus equi subsp. equi 4047
KEGG pathway seu00260
Organism: Streptococcus equi subsp. equi 4047 (Prokaryotes > Bacteria > Bacilli > Streptococcus)
Genes are placed on KEGG's reference pathway by orthology. The organism may not use every step.
Class: Metabolism > Amino acid metabolism

Threonine biosynthesis, aspartate => homoserine => threonine (module M00018, complete in this genome)
(1) L-Aspartate => 4-Phospho-L-aspartate. ATP + L-Aspartate <=> ADP + 4-Phospho-L-aspartate (R00480, EC 2.7.2.4). Catalysed by aspartate kinase: SEQ_1955.
(2) 4-Phospho-L-aspartate => L-Aspartate 4-semialdehyde. L-Aspartate 4-semialdehyde + Orthophosphate + NADP+ <=> 4-Phospho-L-aspartate + NADPH + H+ (R02291, EC 1.2.1.11). Catalysed by aspartate-semialdehyde dehydrogenase: SEQ_1080.
(3) L-Aspartate 4-semialdehyde <=> L-Homoserine. L-Homoserine + NAD+ <=> L-Aspartate 4-semialdehyde + NADH + H+ (R01773, EC 1.1.1.3). Catalysed by homoserine dehydrogenase: SEQ_1121. Alternatively: L-Homoserine + NADP+ <=> L-Aspartate 4-semialdehyde + NADPH + H+ (R01775, EC 1.1.1.3). Catalysed by homoserine dehydrogenase: SEQ_1121.
(4) L-Homoserine => O-Phospho-L-homoserine. ATP + L-Homoserine <=> ADP + O-Phospho-L-homoserine (R01771, EC 2.7.1.39). Catalysed by homoserine kinase: SEQ_1122.
(5) O-Phospho-L-homoserine => L-Threonine. O-Phospho-L-homoserine + H2O <=> L-Threonine + Orthophosphate (R01466, EC 4.2.3.1). Catalysed by threonine synthase: SEQ_0052.

Further reactions
* Glycine <=> L-Serine. 5,10-Methylenetetrahydrofolate + Glycine + H2O <=> Tetrahydrofolate + L-Serine (R00945, EC 2.1.2.1). Catalysed by glycine hydroxymethyltransferase: SEQ_1165.
* L-Serine => Pyruvate. L-Serine <=> Pyruvate + Ammonia (R00220, EC 4.3.1.17). Catalysed by L-serine dehydratase: SEQ_2209, SEQ_2210.
* Dihydrolipoylprotein => Lipoylprotein. Dihydrolipoylprotein + NAD+ <=> Lipoylprotein + NADH + H+ (R03815, EC 1.8.1.4). Catalysed by dihydrolipoyl dehydrogenase: SEQ_1403.
* L-Allothreonine => L-2-Amino-3-oxobutanoic acid. L-Allothreonine + NADP+ <=> L-2-Amino-3-oxobutanoic acid + NADPH + H+ (R10851, EC 1.1.1.381). Catalysed by 3-hydroxy acid dehydrogenase / malonic semialdehyde reductase: SEQ_1147.
* 2-Phospho-D-glycerate <=> 3-Phospho-D-glycerate (R01518, EC 5.4.2.11). Catalysed by 2,3-bisphosphoglycerate-dependent phosphoglycerate mutase: SEQ_0656, SEQ_2102.

Modules complete in this genome
* Threonine biosynthesis, aspartate => homoserine => threonine (M00018)
